A KEGG organism pathway
Organism: Treponema paraluiscuniculi L2 (Prokaryotes > Bacteria > Spirochaetota > Treponema)
Genes are placed on KEGG's reference pathway by orthology. The organism may not use every step.
Only part of this genome's gene assignments is listed here.

Reactions:
  Phenylpyruvate <=> L-Phenylalanine. L-Phenylalanine + 2-Oxoglutarate <=> Phenylpyruvate + L-Glutamate (R00694, EC 2.6.1.1). Catalysed by aspartate aminotransferase: TPLL2_0223.
  3-(4-Hydroxyphenyl)pyruvate <=> L-Tyrosine. L-Tyrosine + 2-Oxoglutarate <=> 3-(4-Hydroxyphenyl)pyruvate + L-Glutamate (R00734, EC 2.6.1.1). Catalysed by aspartate aminotransferase: TPLL2_0223.

The pathway described above: Phenylalanine, tyrosine and tryptophan biosynthesis - Treponema paraluiscuniculi L2
KEGG pathway tpaa00400
Class: Metabolism > Amino acid metabolism
